Carbon metabolism - Vibrio sp. STUT-A16
KEGG pathway vis01200
Organism: Vibrio sp. STUT-A16 (Prokaryotes > Bacteria > other Gammaproteobacteria > Vibrio)
The steps and any description are KEGG's general ones. This genome's genes are matched to them by orthology.
Only part of this genome's gene assignments is listed here.
Class: Pathway map

[Citrate cycle, second carbon oxidation, 2-oxoglutarate => oxaloacetate (module M00011, complete in this genome)]
Step 1: 2-Oxoglutarate + Enzyme N6-(lipoyl)lysine => [Dihydrolipoyllysine-residue succinyltransferase] S-succinyldihydrolipoyllysine. 2-Oxoglutarate + Thiamin diphosphate <=> 3-Carboxy-1-hydroxypropyl-ThPP + CO2 (R00621, EC 1.2.4.2). Catalysed by 2-oxoglutarate dehydrogenase E1 component: sucA (VspSTUT16_22880). Then: 3-Carboxy-1-hydroxypropyl-ThPP + Enzyme N6-(lipoyl)lysine <=> [Dihydrolipoyllysine-residue succinyltransferase] S-succinyldihydrolipoyllysine + Thiamin diphosphate (R03316, EC 1.2.4.2). Catalysed by 2-oxoglutarate dehydrogenase E1 component: sucA. Alternatively: 2-Oxoglutarate + Enzyme N6-(lipoyl)lysine <=> [Dihydrolipoyllysine-residue succinyltransferase] S-succinyldihydrolipoyllysine + CO2 (R01700, EC 1.2.4.2). Catalysed by 2-oxoglutarate dehydrogenase E1 component: sucA.
Step 2: [Dihydrolipoyllysine-residue succinyltransferase] S-succinyldihydrolipoyllysine => Succinyl-CoA + Enzyme N6-(dihydrolipoyl)lysine. Reaction R02570.
Step 3: Enzyme N6-(dihydrolipoyl)lysine => Enzyme N6-(lipoyl)lysine. Reaction R07618.
  Alternative to steps 1-2: 2-Oxoglutarate <=> Succinyl-CoA. 2 Reduced ferredoxin + Succinyl-CoA + CO2 + 2 H+ <=> 2 Oxidized ferredoxin + 2-Oxoglutarate + CoA (R01197, EC 1.2.7.11, 1.2.7.3). Catalysed by 2-oxoglutarate/2-oxoacid ferredoxin oxidoreductase subunit alpha: korA (VspSTUT16_34560); 2-oxoglutarate/2-oxoacid ferredoxin oxidoreductase subunit beta: VspSTUT16_34570.
Step 4: Succinyl-CoA <=> Succinate. ATP + Succinate + CoA <=> ADP + Orthophosphate + Succinyl-CoA (R00405, EC 6.2.1.5). Catalysed by succinyl-CoA synthetase beta subunit: sucC (VspSTUT16_22860).
Step 5: Succinate <=> Fumarate. Quinone + Succinate <=> Hydroquinone + Fumarate (R02164, EC 1.3.5.1). Catalysed by succinate dehydrogenase iron-sulfur subunit: VspSTUT16_22890; succinate dehydrogenase cytochrome b subunit: sdhC (VspSTUT16_22920); succinate dehydrogenase subunit C: frdC (VspSTUT16_02020); succinate dehydrogenase subunit D: frdD (VspSTUT16_02010).
Step 6: Fumarate <=> (S)-Malate. (S)-Malate <=> Fumarate + H2O (R01082, EC 4.2.1.2). Catalysed by fumarate hydratase, class II: fumC (VspSTUT16_01700).
Step 7: (S)-Malate <=> Oxaloacetate. (S)-Malate + NAD+ <=> Oxaloacetate + NADH + H+ (R00342, EC 1.1.1.37). Catalysed by malate dehydrogenase: mdh (VspSTUT16_27580).

[Pentose phosphate pathway, oxidative phase, glucose-6P => ribulose-5P (module M00006, complete in this genome)]
Step 1: beta-D-Glucose 6-phosphate => D-Glucono-1,5-lactone 6-phosphate. beta-D-Glucose 6-phosphate + NADP+ <=> D-Glucono-1,5-lactone 6-phosphate + NADPH + H+ (R02736, EC 1.1.1.363, 1.1.1.49). Catalysed by glucose-6-phosphate 1-dehydrogenase: zwf (VspSTUT16_17450). Alternatively: beta-D-Glucose 6-phosphate + NAD+ <=> D-Glucono-1,5-lactone 6-phosphate + NADH + H+ (R10907, EC 1.1.1.363). Catalysed by glucose-6-phosphate 1-dehydrogenase: zwf.
Step 2: D-Glucono-1,5-lactone 6-phosphate => 6-Phospho-D-gluconate. D-Glucono-1,5-lactone 6-phosphate + H2O <=> 6-Phospho-D-gluconate (R02035, EC 3.1.1.31). Catalysed by 6-phosphogluconolactonase: VspSTUT16_17440.
Step 3: 6-Phospho-D-gluconate => D-Ribulose 5-phosphate. 6-Phospho-D-gluconate + NADP+ <=> D-Ribulose 5-phosphate + CO2 + NADPH + H+ (R01528, EC 1.1.1.44). Catalysed by 6-phosphogluconate dehydrogenase: VspSTUT16_17430. Alternatively: 6-Phospho-D-gluconate + NAD+ <=> D-Ribulose 5-phosphate + CO2 + NADH + H+ (R10221, EC 1.1.1.343). Catalysed by 6-phosphogluconate dehydrogenase: VspSTUT16_17430.

[Glycolysis, core module involving three-carbon compounds (module M00002, complete in this genome)]
Step 1: Glycerone phosphate <=> D-Glyceraldehyde 3-phosphate. D-Glyceraldehyde 3-phosphate <=> Glycerone phosphate (R01015, EC 5.3.1.1). Catalysed by triosephosphate isomerase (TIM): tpiA (VspSTUT16_28370).
Step 2: D-Glyceraldehyde 3-phosphate <=> 3-Phospho-D-glyceroyl phosphate. Reaction R01061 or R01063.
Step 3: 3-Phospho-D-glyceroyl phosphate <=> 3-Phospho-D-glycerate. ATP + 3-Phospho-D-glycerate <=> ADP + 3-Phospho-D-glyceroyl phosphate (R01512, EC 2.7.2.3). Catalysed by phosphoglycerate kinase: pgk (VspSTUT16_04260).
Step 4: 3-Phospho-D-glycerate <=> 2-Phospho-D-glycerate. 2-Phospho-D-glycerate <=> 3-Phospho-D-glycerate (R01518, EC 5.4.2.12). Catalysed by 2,3-bisphosphoglycerate-independent phosphoglycerate mutase: gpmI (VspSTUT16_02140).
Step 5: 2-Phospho-D-glycerate <=> Phosphoenolpyruvate. 2-Phospho-D-glycerate <=> Phosphoenolpyruvate + H2O (R00658, EC 4.2.1.11). Catalysed by enolase 1/2/3: eno (VspSTUT16_04610).
Step 6: Phosphoenolpyruvate => Pyruvate. Reaction R00200.

[Citrate cycle, first carbon oxidation, oxaloacetate => 2-oxoglutarate (module M00010, complete in this genome)]
Step 1: Oxaloacetate + Acetyl-CoA <=> Citrate. Citrate + CoA <=> Acetyl-CoA + H2O + Oxaloacetate (R00351, EC 2.3.3.5). Catalysed by 2-methylcitrate synthase: VspSTUT16_16780.
Step 2: Citrate => Isocitrate. Citrate <=> cis-Aconitate + H2O (R01325, EC 4.2.1.3). Catalysed by aconitate hydratase 2 / 2-methylisocitrate dehydratase: VspSTUT16_05310. Then: Isocitrate <=> cis-Aconitate + H2O (R01900, EC 4.2.1.3). Catalysed by aconitate hydratase 2 / 2-methylisocitrate dehydratase: VspSTUT16_05310. Alternatively: Citrate <=> Isocitrate (R01324, EC 4.2.1.3). Catalysed by aconitate hydratase 2 / 2-methylisocitrate dehydratase: VspSTUT16_05310.
Step 3: Isocitrate => 2-Oxoglutarate. Isocitrate + NADP+ <=> Oxalosuccinate + NADPH + H+ (R01899, EC 1.1.1.42). Catalysed by isocitrate dehydrogenase: VspSTUT16_20980. Then: Oxalosuccinate <=> 2-Oxoglutarate + CO2 (R00268, EC 1.1.1.42). Catalysed by isocitrate dehydrogenase: VspSTUT16_20980. Alternatively: Isocitrate + NADP+ <=> 2-Oxoglutarate + CO2 + NADPH + H+ (R00267, EC 1.1.1.42). Catalysed by isocitrate dehydrogenase: VspSTUT16_20980.

[Cysteine biosynthesis, serine => cysteine (module M00021, complete in this genome)]
Step 1: L-Serine => O-Acetyl-L-serine. L-Serine + Acetyl-CoA <=> O-Acetyl-L-serine + CoA (R00586, EC 2.3.1.30). Catalysed by serine O-acetyltransferase: cysE (VspSTUT16_02100).
Step 2: O-Acetyl-L-serine + Hydrogen sulfide => L-Cysteine. O-Acetyl-L-serine + Hydrogen sulfide <=> L-Cysteine + Acetate (R00897, EC 2.5.1.47). Catalysed by cysteine synthase: VspSTUT16_23360.

[Pentose phosphate pathway (Pentose phosphate cycle) (module M00004, partly present)]
Step 1: beta-D-Glucose 6-phosphate => D-Glucono-1,5-lactone 6-phosphate. Reaction R02736 (zwf), as in step 1 of module M00006. Alternatively: Reaction R10907 (zwf), as in step 1 of module M00006.
Step 2: D-Glucono-1,5-lactone 6-phosphate => 6-Phospho-D-gluconate. Reaction R02035 (VspSTUT16_17440), as in step 2 of module M00006.
Step 3: 6-Phospho-D-gluconate => D-Ribulose 5-phosphate. Reaction R01528 (VspSTUT16_17430), as in step 3 of module M00006. Alternatively: Reaction R10221 (VspSTUT16_17430), as in step 3 of module M00006.
Step 4: D-Ribulose 5-phosphate <=> D-Xylulose 5-phosphate. Reaction R01529.
Step 5: From the product of step 3: D-Ribulose 5-phosphate <=> D-Ribose 5-phosphate. D-Ribose 5-phosphate <=> D-Ribulose 5-phosphate (R01056, EC 5.3.1.6). Catalysed by ribose 5-phosphate isomerase A: rpiA (VspSTUT16_04340).
Step 6: D-Ribose 5-phosphate + D-Xylulose 5-phosphate <=> Sedoheptulose 7-phosphate + D-Glyceraldehyde 3-phosphate. Reaction R01641.
Step 7: Sedoheptulose 7-phosphate + D-Glyceraldehyde 3-phosphate <=> D-Erythrose 4-phosphate + D-Fructose 6-phosphate (R08575, EC 2.2.1.2). Catalysed by transaldolase: tal (VspSTUT16_34900).
Step 8: D-Erythrose 4-phosphate + D-Xylulose 5-phosphate <=> D-Fructose 6-phosphate + D-Glyceraldehyde 3-phosphate. Reaction R01067.
Step 9: D-Fructose 6-phosphate <=> alpha-D-Glucose 6-phosphate. alpha-D-Glucose 6-phosphate <=> D-Fructose 6-phosphate (R13199, EC 5.3.1.9). Catalysed by glucose-6-phosphate isomerase: pgi (VspSTUT16_03010).
Step 10: alpha-D-Glucose 6-phosphate <=> beta-D-Glucose 6-phosphate (R02739, EC 5.3.1.9). Catalysed by glucose-6-phosphate isomerase: pgi.

[Reductive citrate cycle (Arnon-Buchanan cycle) (module M00173, partly present)]
Step 1: Acetyl-CoA <=> Pyruvate. 2 Reduced ferredoxin + Acetyl-CoA + CO2 + 2 H+ <=> 2 Oxidized ferredoxin + Pyruvate + CoA (R01196, EC 1.2.7.11). Catalysed by 2-oxoglutarate/2-oxoacid ferredoxin oxidoreductase subunit alpha: korA; 2-oxoglutarate/2-oxoacid ferredoxin oxidoreductase subunit beta: VspSTUT16_34570.
Step 2: Pyruvate => Phosphoenolpyruvate. Reaction R00199 or R00206.
Step 3: Phosphoenolpyruvate => Oxaloacetate. Orthophosphate + Oxaloacetate <=> H2O + Phosphoenolpyruvate + CO2 (R00345, EC 4.1.1.31). Catalysed by phosphoenolpyruvate carboxylase: ppc (VspSTUT16_02730).
Step 4: Oxaloacetate <=> (S)-Malate. Reaction R00342 (mdh), as in step 7 of module M00011.
Step 5: (S)-Malate <=> Fumarate. Reaction R01082 (fumC), as in step 6 of module M00011.
Step 6: Fumarate <=> Succinate. Reaction R02164 (VspSTUT16_22890, sdhC, frdC, frdD), as in step 5 of module M00011.
Step 7: Succinate <=> Succinyl-CoA. Reaction R00405 (sucC), as in step 4 of module M00011.
Step 8: Succinyl-CoA <=> 2-Oxoglutarate. Reaction R01197 (korA, VspSTUT16_34570), as in the alternative to steps 1-2 of module M00011.
Step 9: 2-Oxoglutarate <=> Isocitrate. Reaction R00267 (VspSTUT16_20980), as in step 3 of module M00010.
Step 10: Isocitrate => cis-Aconitate. Reaction R01900 (VspSTUT16_05310), as in step 2 of module M00010.
Step 11: cis-Aconitate => Citrate. Reaction R01325 (VspSTUT16_05310), as in step 2 of module M00010.
Step 12: Citrate => (3S)-Citryl-CoA. Reaction R01322.
Step 13: (3S)-Citryl-CoA => Oxaloacetate + Acetyl-CoA. Reaction R00354.

[Glycolysis (Embden-Meyerhof pathway), glucose => pyruvate (module M00001, partly present)]
Step 1: alpha-D-Glucose => alpha-D-Glucose 6-phosphate. Reaction R01786 or R02189 or R09085.
Step 2: alpha-D-Glucose 6-phosphate <=> D-Fructose 6-phosphate. Reaction R13199 (pgi), as in step 9 of module M00004.
Step 3: D-Fructose 6-phosphate => D-Fructose 1,6-bisphosphate. ATP + D-Fructose 6-phosphate <=> ADP + D-Fructose 1,6-bisphosphate (R00756, EC 2.7.1.11). Catalysed by 6-phosphofructokinase 1: pfkA (VspSTUT16_01870).
Step 4: D-Fructose 1,6-bisphosphate <=> Glycerone phosphate + D-Glyceraldehyde 3-phosphate (R01068, EC 4.1.2.13). Catalysed by fructose-bisphosphate aldolase, class II: VspSTUT16_04270, VspSTUT16_13010.
Step 5: Glycerone phosphate <=> D-Glyceraldehyde 3-phosphate. Reaction R01015 (tpiA), as in step 1 of module M00002.
Step 6: D-Glyceraldehyde 3-phosphate <=> 3-Phospho-D-glyceroyl phosphate. Reaction R01061 or R01063.
Step 7: 3-Phospho-D-glyceroyl phosphate <=> 3-Phospho-D-glycerate. Reaction R01512 (pgk), as in step 3 of module M00002.
Step 8: 3-Phospho-D-glycerate <=> 2-Phospho-D-glycerate. Reaction R01518 (gpmI), as in step 4 of module M00002.
Step 9: 2-Phospho-D-glycerate <=> Phosphoenolpyruvate. Reaction R00658 (eno), as in step 5 of module M00002.
Step 10: Phosphoenolpyruvate => Pyruvate. Reaction R00200.

[Reductive pentose phosphate cycle (Calvin cycle) (module M00165, partly present)]
Step 1: CO2 + D-Ribulose 1,5-bisphosphate => 3-Phospho-D-glycerate. Reaction R00024.
Step 2: 3-Phospho-D-glycerate <=> 3-Phospho-D-glyceroyl phosphate. Reaction R01512 (pgk), as in step 3 of module M00002.
Step 3: 3-Phospho-D-glyceroyl phosphate <=> D-Glyceraldehyde 3-phosphate. Reaction R01061 or R01063.
Step 4: D-Glyceraldehyde 3-phosphate <=> Glycerone phosphate. Reaction R01015 (tpiA), as in step 1 of module M00002.
Step 5: D-Glyceraldehyde 3-phosphate + Glycerone phosphate <=> D-Fructose 1,6-bisphosphate. Reaction R01068 (VspSTUT16_04270, VspSTUT16_13010), as in step 4 of module M00001.
Step 6: D-Fructose 1,6-bisphosphate => D-Fructose 6-phosphate. D-Fructose 1,6-bisphosphate + H2O <=> D-Fructose 6-phosphate + Orthophosphate (R00762, EC 3.1.3.11). Catalysed by fructose-1,6-bisphosphatase II: VspSTUT16_28320; fructose-1,6-bisphosphatase I: fbp (VspSTUT16_27700).
Step 7: D-Fructose 6-phosphate + D-Glyceraldehyde 3-phosphate <=> D-Erythrose 4-phosphate + D-Xylulose 5-phosphate. Reaction R01067.
Step 8: D-Erythrose 4-phosphate + Glycerone phosphate => Sedoheptulose 1,7-bisphosphate. Sedoheptulose 1,7-bisphosphate <=> Glycerone phosphate + D-Erythrose 4-phosphate (R01829, EC 4.1.2.13). Catalysed by fructose-bisphosphate aldolase, class II: VspSTUT16_04270, VspSTUT16_13010.
Step 9: From the product of step 7: D-Erythrose 4-phosphate + D-Fructose 6-phosphate <=> Sedoheptulose 7-phosphate + D-Glyceraldehyde 3-phosphate. Reaction R08575 (tal), as in step 7 of module M00004.
Step 10: From the product of step 8: Sedoheptulose 1,7-bisphosphate => Sedoheptulose 7-phosphate. Reaction R01845.
Step 11: Sedoheptulose 7-phosphate + D-Glyceraldehyde 3-phosphate <=> D-Ribose 5-phosphate + D-Xylulose 5-phosphate. Reaction R01641.
Step 12: D-Ribose 5-phosphate <=> D-Ribulose 5-phosphate. Reaction R01056 (rpiA), as in step 5 of module M00004.
Step 13: From the product of step 11: D-Xylulose 5-phosphate <=> D-Ribulose 5-phosphate. Reaction R01529.
Step 14: D-Ribulose 5-phosphate => D-Ribulose 1,5-bisphosphate. Reaction R01523.

[Serine biosynthesis, glycerate-3P => serine (module M00020, partly present)]
Step 1: 3-Phospho-D-glycerate => 3-Phosphonooxypyruvate. Reaction R01513.
Step 2: 3-Phosphonooxypyruvate => O-Phospho-L-serine. O-Phospho-L-serine + 2-Oxoglutarate <=> 3-Phosphonooxypyruvate + L-Glutamate (R04173, EC 2.6.1.52). Catalysed by phosphoserine aminotransferase: serC (VspSTUT16_19010).
Step 3: O-Phospho-L-serine => L-Serine. O-Phospho-L-serine + H2O <=> L-Serine + Orthophosphate (R00582, EC 3.1.3.3). Catalysed by phosphoserine phosphatase: serB (VspSTUT16_06260).

[Further reactions]
  Acetyl-CoA => Malonyl-CoA. ATP + Acetyl-CoA + HCO3- <=> ADP + Orthophosphate + Malonyl-CoA (R00742, EC 6.4.1.2). Catalysed by acetyl-CoA carboxylase carboxyl transferase subunit beta: accD1 (VspSTUT16_08730), accD2 (VspSTUT16_43410).
  3-Hydroxypropionyl-CoA => Propenoyl-CoA. 3-Hydroxypropionyl-CoA <=> Propenoyl-CoA + H2O (R03045, EC 4.2.1.17). Catalysed by 3-hydroxyacyl-CoA dehydrogenase / enoyl-CoA hydratase / 3-hydroxybutyryl-CoA epimerase: fadJ (VspSTUT16_08560); 3-hydroxyacyl-CoA dehydrogenase / enoyl-CoA hydratase / 3-hydroxybutyryl-CoA epimerase / enoyl-CoA isomerase: fadB (VspSTUT16_00190).
  Crotonoyl-CoA <=> (S)-3-Hydroxybutanoyl-CoA. (S)-3-Hydroxybutanoyl-CoA <=> Crotonoyl-CoA + H2O (R03026, EC 4.2.1.17). Catalysed by 3-hydroxyacyl-CoA dehydrogenase / enoyl-CoA hydratase / 3-hydroxybutyryl-CoA epimerase: fadJ; 3-hydroxyacyl-CoA dehydrogenase / enoyl-CoA hydratase / 3-hydroxybutyryl-CoA epimerase / enoyl-CoA isomerase: fadB.
  (S)-3-Hydroxybutanoyl-CoA <=> Acetoacetyl-CoA. (S)-3-Hydroxybutanoyl-CoA + NAD+ <=> Acetoacetyl-CoA + NADH + H+ (R01975, EC 1.1.1.35). Catalysed by 3-hydroxyacyl-CoA dehydrogenase / enoyl-CoA hydratase / 3-hydroxybutyryl-CoA epimerase: fadJ; 3-hydroxyacyl-CoA dehydrogenase / enoyl-CoA hydratase / 3-hydroxybutyryl-CoA epimerase / enoyl-CoA isomerase: fadB.
  Acetoacetyl-CoA <=> Acetyl-CoA. 2 Acetyl-CoA <=> CoA + Acetoacetyl-CoA (R00238, EC 2.3.1.9). Catalysed by acetyl-CoA C-acetyltransferase: VspSTUT16_45870.
  Glycine => L-Serine. 5,10-Methylenetetrahydrofolate + Glycine + H2O <=> Tetrahydrofolate + L-Serine (R00945, EC 2.1.2.1). Catalysed by glycine hydroxymethyltransferase: glyA1 (VspSTUT16_24090), glyA2 (VspSTUT16_32540).
  Glycine => Ammonia. Glycine + Tetrahydrofolate + NAD+ <=> 5,10-Methylenetetrahydrofolate + Ammonia + CO2 + NADH + H+ (R01221, EC 1.4.1.27). Catalysed by glycine cleavage system P protein (glycine dehydrogenase): gcvP (VspSTUT16_32560); glycine cleavage system H protein: gcvH (VspSTUT16_32550).
  (S)-Malate <=> Pyruvate. (S)-Malate + NAD+ <=> Pyruvate + CO2 + NADH + H+ (R00214, EC 1.1.1.38). Catalysed by malate dehydrogenase (oxaloacetate-decarboxylating): maeA (VspSTUT16_18900).
  Acetate <=> Acetyl phosphate. ATP + Acetate <=> ADP + Acetyl phosphate (R00315, EC 2.7.2.1). Catalysed by acetate kinase: ackA1 (VspSTUT16_10090), ackA2 (VspSTUT16_45670).
  Acetate => Acetyl-CoA. ATP + Acetate + CoA <=> AMP + Diphosphate + Acetyl-CoA (R00235, EC 6.2.1.1). Catalysed by acetyl-CoA synthetase: acsA (VspSTUT16_01640).
  Formate + Tetrahydrofolate => 10-Formyltetrahydrofolate. Tetrahydrofolate + Formate + ATP <=> ADP + Orthophosphate + 10-Formyltetrahydrofolate (R00943, EC 6.3.4.3). Catalysed by formate--tetrahydrofolate ligase: fhs (VspSTUT16_32250).
  10-Formyltetrahydrofolate => 5,10-Methenyltetrahydrofolate. 5,10-Methenyltetrahydrofolate + H2O <=> 10-Formyltetrahydrofolate + H+ (R01655, EC 3.5.4.9). Catalysed by methylenetetrahydrofolate dehydrogenase (NADP+) / methenyltetrahydrofolate cyclohydrolase: folD (VspSTUT16_22580).
  5,10-Methenyltetrahydrofolate => 5,10-Methylenetetrahydrofolate. 5,10-Methylenetetrahydrofolate + NADP+ <=> 5,10-Methenyltetrahydrofolate + NADPH (R01220, EC 1.5.1.5). Catalysed by methylenetetrahydrofolate dehydrogenase (NADP+) / methenyltetrahydrofolate cyclohydrolase: folD.
  3-Oxopropanoate => Acetyl-CoA. 3-Oxopropanoate + CoA + NAD+ <=> Acetyl-CoA + CO2 + NADH + H+ (R00705, EC 1.2.1.18, 1.2.1.27). Catalysed by malonate-semialdehyde dehydrogenase (acetylating) / methylmalonate-semialdehyde dehydrogenase: VspSTUT16_33970.
  3-Oxopropanoate => Acetyl-CoA. 3-Oxopropanoate + CoA + NADP+ <=> Acetyl-CoA + CO2 + NADPH + H+ (R00706, EC 1.2.1.18). Catalysed by malonate-semialdehyde dehydrogenase (acetylating) / methylmalonate-semialdehyde dehydrogenase: VspSTUT16_33970.
  2-Dehydro-3-deoxy-D-gluconate => 2-Dehydro-3-deoxy-6-phospho-D-gluconate. ATP + 2-Dehydro-3-deoxy-D-gluconate <=> ADP + 2-Dehydro-3-deoxy-6-phospho-D-gluconate (R01541, EC 2.7.1.45). Catalysed by 2-dehydro-3-deoxygluconokinase: VspSTUT16_12920.
  Oxaloacetate => Phosphoenolpyruvate. ATP + Oxaloacetate <=> ADP + Phosphoenolpyruvate + CO2 (R00341, EC 4.1.1.49). Catalysed by phosphoenolpyruvate carboxykinase (ATP): pckA (VspSTUT16_29790).
  (S)-Malate <=> Pyruvate + CO2. (S)-Malate + NADP+ <=> Pyruvate + CO2 + NADPH + H+ (R00216, EC 1.1.1.40). Catalysed by malate dehydrogenase (oxaloacetate-decarboxylating)(NADP+): VspSTUT16_02670.
  Glycine + Lipoylprotein <=> [Protein]-S8-aminomethyldihydrolipoyllysine + CO2 (R03425, EC 1.4.4.2). Catalysed by glycine cleavage system P protein (glycine dehydrogenase): gcvP.
  D-Ribose 5-phosphate <=> 5-Phospho-alpha-D-ribose 1-diphosphate. ATP + D-Ribose 5-phosphate <=> AMP + 5-Phospho-alpha-D-ribose 1-diphosphate (R01049, EC 2.7.6.1). Catalysed by ribose-phosphate pyrophosphokinase: prs (VspSTUT16_23870).
  (Z)-But-2-ene-1,2,3-tricarboxylate <=> (2S,3R)-3-Hydroxybutane-1,2,3-tricarboxylate. (2S,3R)-3-Hydroxybutane-1,2,3-tricarboxylate <=> (Z)-But-2-ene-1,2,3-tricarboxylate + H2O (R04425, EC 4.2.1.99). Catalysed by aconitate hydratase 2 / 2-methylisocitrate dehydratase: VspSTUT16_05310.
  Crotonoyl-CoA => Butanoyl-CoA. Butanoyl-CoA + NAD+ <=> Crotonoyl-CoA + NADH + H+ (R01171, EC 1.3.1.44). Catalysed by enoyl-[acyl-carrier protein] reductase / trans-2-enoyl-CoA reductase (NAD+): fabV1 (VspSTUT16_19150), fabV2 (VspSTUT16_31880).
  2-Oxoglutarate => Succinyl-CoA. 2-Oxoglutarate + CoA + NAD+ <=> Succinyl-CoA + CO2 + NADH + H+ (R08549, EC 1.2.1.105). Catalysed by 2-oxoglutarate dehydrogenase E1 component: sucA.
  alpha-D-Glucose 6-phosphate <=> beta-D-Fructose 6-phosphate (R02740, EC 5.3.1.9). Catalysed by glucose-6-phosphate isomerase: pgi.
  L-Serine => Ammonia + Pyruvate. L-Serine <=> Pyruvate + Ammonia (R00220, EC 4.3.1.19). Catalysed by threonine dehydratase: ilvA (VspSTUT16_31030), eutB_1 (VspSTUT16_36330).
  Formate => CO2. Formate + NAD+ <=> H+ + CO2 + NADH (R00519, EC 1.17.1.9). Catalysed by formate dehydrogenase iron-sulfur subunit: VspSTUT16_15690.

[Other genes on the map]
  prpB (VspSTUT16_16790): methylisocitrate lyase [K03417; EC 4.1.3.30]

[Modules complete in this genome]
  Cysteine biosynthesis, serine => cysteine (M00021)
  Citrate cycle, first carbon oxidation, oxaloacetate => 2-oxoglutarate (M00010)
  Citrate cycle, second carbon oxidation, 2-oxoglutarate => oxaloacetate (M00011)
  Glyoxylate cycle (M00012)
  Glycolysis, core module involving three-carbon compounds (M00002)
  PRPP biosynthesis, ribose-5P => PRPP (M00005)
  Pentose phosphate pathway, oxidative phase, glucose-6P => ribulose-5P (M00006)
  Pentose phosphate pathway, non-oxidative phase, fructose-6P => ribose-5P (M00007)
  Entner-Doudoroff pathway, glucose-6P => glyceraldehyde-3P + pyruvate (M00008)
  Phosphate acetyltransferase-acetate kinase pathway, acetyl-CoA => acetate (M00579)
  CAM (Crassulacean acid metabolism), dark (M00168)
  Methylcitrate cycle (M00982)
